Pathway: Vancomycin resistance - Mycobacterium leprae Br4923
KEGG pathway mlb01502
Organism: Mycobacterium leprae Br4923 (Prokaryotes > Bacteria > Actinomycetota > Mycobacterium)
Derived from the reference map by orthology, which does not show that the pathway is active here.
Only part of this genome's gene assignments is listed here.
Class: Human Diseases > Drug resistance: antimicrobial

Vancomycin (VCM) is a glycopeptide antibiotic agent that inhibits the synthesis of peptidolgycan in the production of bacterial cell walls. It is active in most Gram-positive bacteria and acts by binding to the D-Ala-D-Ala C-terminus of pentapeptide, thus blocking the addition of subunits to the peptidoglycan backbone. The resistance to VCM was first described among enterococci in the late 1980s in Europe. Subsequently, vancomycin-resistant enteococci (VRE) have been observed in many countries. The genes encoding resistance are carried on plasmids that can tranfer themselves from cell to cell and on tranponsons that can jump from plamids to the chromosome. Up to now, at least six resistance operon types are characterized, namely VanA, VanB, VanC, VanD, VanE and VanG. The VanA and VanB operons are detected on plasmids or in the chromosome, whereas the rest are found in the chromosome. In addition, Streptomyces, which is non-pathogenic, non-glycopeptide-producing actinomycete, also shows high-level resistance to VCM. In Streptomyces, novel genes (vanK and vanJ) are characterized with no counterparts found in the resistance clusters of pathogenic bacteria. The expression of vancomycin resistance pathway is induced by the VanS-VanR two component system, and D-Ala-D-Lac or D-Ala-D-Ser dipsipeptides are formed in place of D-Ala-D-Ala dipeptide. Thus, VCM cannot bind to pentadepsipeptide[D-Lac] or pentadepsipeptide[D-Ser]. The D-Ala-D-Lac variation shows high levels of resistance to VCM, especially in VanA type, wheras the D-Ala-D-Ser variation shows low levels of resistance. The modified pepidoglycan can interact with cross-linking enzymes (PBPs), thus cell wall is successfully formed.

## Genes
mraY (MLBr00911): phospho-N-acetylmuramoyl-pentapeptide-transferase [K01000; EC 2.7.8.13]
alr (MLBr00375): alanine racemase [K01775; EC 5.1.1.1]
ddlA (MLBr01678): D-alanine-D-alanine ligase [K01921; EC 6.3.2.4]
murF (MLBr00910): UDP-N-acetylmuramoyl-tripeptide--D-alanyl-D-alanine ligase [K01929; EC 6.3.2.10]
murG (MLBr00914): UDP-N-acetylglucosamine--N-acetylmuramyl-(pentapeptide) pyrophosphoryl-undecaprenol N-acetylglucosamine transferase [K02563; EC 2.4.1.227]
